bin74.mdl (vicru93/Community-scale-metabolic-modelling-in-AD): Glycerolipid metabolism
Organism: an organism or community that the file does not name
3 reactions and 9 genes.
The model file names no subsystems; reactions are grouped by the subsystem or pathway that their identifiers have in BiGG, VMH, KEGG or MetaCyc, so a group may be only a fragment of its pathway.

1. glycerol:NAD+ 2-oxidoreductase (rxn00762_c0), EC 1.1.1.6
   NAD + Glycerol <=> NADH + H+ + Glycerone  (cytosol)
   Genes: bin74.fa_assembly.RAST.CDS.512_mRNA and bin74.fa_assembly.RAST.CDS.954 and bin74.fa_assembly.RAST.CDS.512 and bin74.fa_assembly.RAST.CDS.954_mRNA

2. Glycerol:NAD+ oxidoreductase (rxn00763_c0), EC 1.1.1.72, 1.1.1.1, 1.1.1.-, 1.1.1.21
   NAD + Glycerol <=> NADH + H+ + D-Glyceraldehyde  (cytosol)
   Genes: bin74.fa_assembly.RAST.CDS.3256_mRNA and bin74.fa_assembly.RAST.CDS.3256

3. D-Glyceraldehyde:NAD+ oxidoreductase (rxn01286_c0), EC 1.2.1.3
   H2O + NAD + D-Glyceraldehyde => NADH + 2 H+ + Glycerate  (cytosol)
   Genes: (bin74.fa_assembly.RAST.CDS.1419_mRNA and bin74.fa_assembly.RAST.CDS.1419) or bin74.fa_assembly.RAST.CDS.976

Genes: bin74.fa_assembly.RAST.CDS.512_mRNA, bin74.fa_assembly.RAST.CDS.954, bin74.fa_assembly.RAST.CDS.512, bin74.fa_assembly.RAST.CDS.954_mRNA, bin74.fa_assembly.RAST.CDS.3256_mRNA, bin74.fa_assembly.RAST.CDS.3256, bin74.fa_assembly.RAST.CDS.1419_mRNA, bin74.fa_assembly.RAST.CDS.1419, bin74.fa_assembly.RAST.CDS.976